glycerol and glycerophosphodiester degradation in Arabidopsis thaliana
Subsystem of ARA (lmarmiesse/TIMViz), a genome-scale metabolic model of Arabidopsis thaliana. It holds 3 reactions and 9 genes.

1. GLYCEROL-KIN-RXN (GLYCEROL_KIN_RXN), EC 2.7.1.30
   glycerol + ATP => H+ + ADP + sn-glycerol-3-phosphate  (cytosol)
   Genes: GQT-111 or NHO1

2. sn-glycerol 3-phosphate:ubiquinone oxidoreductase (RXN0_5258), EC 1.1.5.3
   Ubiquinones [inner membrane (sensu Gram-negative Bacteria)] + sn-glycerol-3-phosphate [cytosol] => dihydroxyacetone phosphate [cytosol] + Ubiquinols [inner membrane (sensu Gram-negative Bacteria)]
   Genes: SDP6 or SDP6

3. GLYCPDIESTER-RXN (GLYCPDIESTER_RXN), EC 3.1.4.46
   H2O + Glycerophosphodiesters => H+ + Alcohols + sn-glycerol-3-phosphate  (cytosol)
   Genes: GDPD5 or GDPD6 or GQT-1833 or GQT-450 or GQT-449 or GQT-193